A KEGG organism pathway
Organism: Candidatus Viadribacter manganicus (Prokaryotes > Bacteria > Alphaproteobacteria > Viadribacter)
Projected from a reference pathway through KEGG orthologs, so not all of it need apply to this organism.

## Reactions
- Sulfate => Adenylyl sulfate. ATP + Sulfate <=> Diphosphate + Adenylyl sulfate (R00529, EC 2.7.7.4). Catalysed by bifunctional enzyme CysN/CysC: ATE48_17200; sulfate adenylyltransferase subunit 2: ATE48_17205.
- Adenylyl sulfate => 3'-Phosphoadenylyl sulfate. ATP + Adenylyl sulfate <=> ADP + 3'-Phosphoadenylyl sulfate (R00509, EC 2.7.1.25). Catalysed by bifunctional enzyme CysN/CysC: ATE48_17200.
- Thiosulfate => Tetrathionate. 2 Thiosulfate + 2 Ferricytochrome c <=> Tetrathionate + 2 Ferrocytochrome c (R00029, EC 1.8.2.2). Catalysed by thiosulfate dehydrogenase: ATE48_04035.
- Hydrogen sulfide => L-Cysteine. O-Acetyl-L-serine + Hydrogen sulfide <=> L-Cysteine + Acetate (R00897, EC 2.5.1.47). Catalysed by cysteine synthase: ATE48_18150.

This pathway is Sulfur cycle - Candidatus Viadribacter manganicus.
KEGG pathway cbot01320
Class: Pathway map

Sulfur is one of the six most common chemical elements CHNOPS that constitute living organisms. This map shows a biogeochemical cycle of sulfur compounds and how different microorganisms are responsible for chemical transformations under different environments including atmospheric, hydrospheric and lithospheric environments. Details of chemical reactions and responsible enzymes are shown in map00920 for Sulfur metabolism. Here chemical transformations are represented by KEGG modules, including sulfur reduction from elemental sulfur to hydrogen sulfide by sulfur-reducing bacteria and archaea, sulfide oxidation from hydrogen sulfide to elemental sulfur by sulfur-oxidizing phototrophs, sulfur oxidataion from thiosulfate to sulfate by sulfur-oxidizing chemotrophs, dissimilatory sulfate reduction by sulfate-reducing bacteria and archaea, and assimilatory sulfate reduction by both prokaryotes and eukaryotes excluding animals.

## Modules complete in this genome
- Cysteine biosynthesis, serine => cysteine (M00021)
